Xylene degradation in Pseudomonas putida (strain KT2440)
Subsystem of Path2Models BMID000000141875, a genome-scale metabolic model of Pseudomonas putida (strain KT2440). It holds 13 reactions and 20 genes.
The model assigns no subsystems; reactions are grouped by the KEGG pathway of their KEGG reaction, so a group may be only a fragment of its pathway. Arrows are two-way because the pipeline did not curate directions.

1. R05291 (MNXR59820_i), EC 1.14.12.-
   H(+) + p-toluate + dioxygen + NADPH <=> cis-1,2-dihydroxy-4-methylcyclohexa-3,5-diene-1-carboxylate + NADP(+)  (intracellular)
   Genes: PP_3161 or PP_3162 or PP_3163

2. R05290 (MNXR55868_i), EC 1.14.12.-, 1.14.12.10
   H(+) + NADH(2-) + p-toluate + dioxygen <=> cis-1,2-dihydroxy-4-methylcyclohexa-3,5-diene-1-carboxylate + NAD(+)  (intracellular)
   Genes: PP_3161 or PP_3162 or PP_3163

3. cis-1,2-Dihydroxy-4-methylcyclohexa-3,5-diene-1-carboxylate:NAD+ oxidoreductase (decarboxylating) (MNXR55217_i), EC 1.3.1.67
   H(+) + NADH(2-) + CO(2) + 4-methylcatechol <=> H(+) + cis-1,2-dihydroxy-4-methylcyclohexa-3,5-diene-1-carboxylate + NAD(+)  (intracellular)
   Genes: PP_3164

4. cis-1,2-Dihydroxy-4-methylcyclohexa-3,5-diene-1-carboxylate:NADP+ oxidoreductase (decarboxylating) (MNXR56608_i), EC 1.3.1.67
   CO(2) + NADPH + 4-methylcatechol <=> cis-1,2-dihydroxy-4-methylcyclohexa-3,5-diene-1-carboxylate + NADP(+)  (intracellular)
   Genes: PP_3164

5. R05428 (MNXR16097_i), EC 1.14.12.-
   H(+) + NADH(2-) + dioxygen + o-toluate <=> 1,6-dihydroxy-2-methylcyclohexa-2,4-diene-1-carboxylate + NAD(+)  (intracellular)
   Genes: PP_3161 or PP_3162 or PP_3163

6. 1,2-Dihydroxy-6-methylcyclohexa-3,5-dienecarboxylate:NAD+ oxidoreductase (decarboxylating) (MNXR1532_i), EC 1.3.1.68
   1,6-dihydroxy-2-methylcyclohexa-2,4-diene-1-carboxylate + NAD(+) <=> NADH(2-) + 3-methylcatechol + CO(2)  (intracellular)
   Genes: PP_3164

7. 1,6-dihydroxy-5-methylcyclohexa-2,4-dienecarboxylate:NAD+ oxidoreductase (decarboxylating) (MNXR55216_i), EC 1.3.1.-
   H(+) + NAD(+) + 1,2-Dihydroxy-3-methylcyclohexa-3,5-dienecarboxylate <=> H(+) + NADH(2-) + 3-methylcatechol + CO(2)  (intracellular)
   Genes: PP_3164

8. R05665 (MNXR31928_i), EC 1.14.12.-, 1.14.12.10
   H(+) + NADH(2-) + dioxygen + m-toluate <=> NAD(+) + 1,2-Dihydroxy-3-methylcyclohexa-3,5-dienecarboxylate  (intracellular)
   Genes: PP_3161 or PP_3162 or PP_3163

9. acetaldehyde:NAD+ oxidoreductase (CoA-acetylating) (MNXR353_i), EC 1.2.1.10
   H(+) + NADH(2-) + acetyl-CoA(4-) <=> CoA + acetaldehyde + NAD(+)  (intracellular)
   Genes: MetaCyc_GIXO_563_MONOMER or MetaCyc_GIXO_2563_MONOMER or MetaCyc_GIXO_2661_MONOMER or MetaCyc_GIXO_2665_MONOMER or MetaCyc_GIXO_2756_MONOMER or MetaCyc_GIXO_2770_MONOMER or MetaCyc_GIXO_3227_MONOMER or MetaCyc_GIXO_3346_MONOMER or MetaCyc_GIXO_3539_MONOMER or MetaCyc_GIXO_3722_MONOMER or MetaCyc_GIXO_4026_MONOMER or MetaCyc_GIXO_5354_MONOMER or MetaCyc_GIXO_5374_MONOMER or MetaCyc_GIXO_5468_MONOMER

10. 4-hydroxy-2-oxopentanoate pyruvate-lyase (acetaldehyde-forming) (MNXR2997_i), EC 4.1.3.39
   pyruvate + acetaldehyde <=> 4-hydroxy-2-oxopentanoate  (intracellular)
   Genes: PP_1791

11. R05298 (MNXR2998_i), EC 4.1.3.-, 4.1.3.39
   pyruvate + propanal <=> 4-hydroxy-2-oxohexanoate  (intracellular)
   Genes: PP_1791

12. R05297 (MNXR55808_i), EC 4.2.1.132, 4.2.1.80
   2-Hydroxy-cis-hex-2,4-dienoate + H2O <=> 4-hydroxy-2-oxohexanoate  (intracellular)

13. 2-Hydroxy-5-methyl-cis,cis-muconate 2-Oxo-5-methyl-cis-muconate isomerase (MNXR30526_i), EC 5.3.2.-
   2-Hydroxy-5-methyl-cis,cis-muconate <=> 5-methyl-2-oxo-3-hexene-1,6-dioate  (intracellular)
   Genes: PP_2504

Genes: PP_1791, PP_3161, PP_3162, PP_3163, PP_3164, PP_2504, MetaCyc_GIXO_563_MONOMER, MetaCyc_GIXO_2563_MONOMER, MetaCyc_GIXO_2661_MONOMER, MetaCyc_GIXO_2665_MONOMER, MetaCyc_GIXO_2756_MONOMER, MetaCyc_GIXO_2770_MONOMER, MetaCyc_GIXO_3227_MONOMER, MetaCyc_GIXO_3346_MONOMER, MetaCyc_GIXO_3539_MONOMER, MetaCyc_GIXO_3722_MONOMER, MetaCyc_GIXO_4026_MONOMER, MetaCyc_GIXO_5354_MONOMER, MetaCyc_GIXO_5374_MONOMER, MetaCyc_GIXO_5468_MONOMER